A KEGG organism pathway
Organism: Helicobacter pylori UM298 (Prokaryotes > Bacteria > Campylobacterota > Helicobacter)
The steps and any description are KEGG's general ones. This genome's genes are matched to them by orthology.

Reaction sequence 1:
(1) D-Fructose 6-phosphate => D-Glucosamine 6-phosphate. L-Glutamine + D-Fructose 6-phosphate <=> L-Glutamate + D-Glucosamine 6-phosphate (R00768, EC 2.6.1.16). Catalysed by glutamine---fructose-6-phosphate transaminase (isomerizing): K748_04685.
(2) D-Glucosamine 6-phosphate <=> alpha-D-Glucosamine 1-phosphate. alpha-D-Glucosamine 1-phosphate <=> D-Glucosamine 6-phosphate (R02060, EC 5.4.2.10). Catalysed by phosphoglucosamine mutase: glmM (K748_03795).
(3) alpha-D-Glucosamine 1-phosphate => N-Acetyl-alpha-D-glucosamine 1-phosphate. Acetyl-CoA + alpha-D-Glucosamine 1-phosphate <=> CoA + N-Acetyl-alpha-D-glucosamine 1-phosphate (R05332, EC 2.3.1.157). Catalysed by bifunctional UDP-N-acetylglucosamine pyrophosphorylase / glucosamine-1-phosphate N-acetyltransferase: glmU (K748_00615).
(4) N-Acetyl-alpha-D-glucosamine 1-phosphate => UDP-N-acetyl-alpha-D-glucosamine. UTP + N-Acetyl-alpha-D-glucosamine 1-phosphate <=> Diphosphate + UDP-N-acetyl-alpha-D-glucosamine (R00416, EC 2.7.7.23). Catalysed by bifunctional UDP-N-acetylglucosamine pyrophosphorylase / glucosamine-1-phosphate N-acetyltransferase: glmU.
(5) UDP-N-acetyl-alpha-D-glucosamine => UDP-N-acetyl-3-(1-carboxyvinyl)-D-glucosamine. Phosphoenolpyruvate + UDP-N-acetyl-alpha-D-glucosamine <=> UDP-N-acetyl-3-(1-carboxyvinyl)-D-glucosamine + Orthophosphate (R00660, EC 2.5.1.7). Catalysed by UDP-N-acetylglucosamine 1-carboxyvinyltransferase: K748_00455.
(6) UDP-N-acetyl-3-(1-carboxyvinyl)-D-glucosamine => UDP-N-acetylmuramate. UDP-N-acetylmuramate + NAD+ <=> UDP-N-acetyl-3-(1-carboxyvinyl)-D-glucosamine + NADH + H+ (R03191, EC 1.3.1.98). Catalysed by UDP-N-acetylmuramate dehydrogenase: murB (K748_05275). Alternatively: UDP-N-acetylmuramate + NADP+ <=> UDP-N-acetyl-3-(1-carboxyvinyl)-D-glucosamine + NADPH + H+ (R03192, EC 1.3.1.98). Catalysed by UDP-N-acetylmuramate dehydrogenase: murB.

Reaction sequence 2:
(1) alpha-D-Glucose => alpha-D-Glucose 6-phosphate. ATP + alpha-D-Glucose <=> ADP + alpha-D-Glucose 6-phosphate (R01786, EC 2.7.1.2). Catalysed by glucokinase: K748_06775.
(2) alpha-D-Glucose 6-phosphate <=> D-Glucose 1-phosphate. D-Glucose 1-phosphate <=> alpha-D-Glucose 6-phosphate (R00959, EC 5.4.2.2). Catalysed by phosphomannomutase / phosphoglucomutase: K748_05820.
(3) D-Glucose 1-phosphate <=> UDP-glucose. UTP + D-Glucose 1-phosphate <=> Diphosphate + UDP-glucose (R00289, EC 2.7.7.9). Catalysed by UTP--glucose-1-phosphate uridylyltransferase: K748_00445.

Reaction sequence 3 (genes listed for only part of it):
(1) D-Mannose => D-Mannose 6-phosphate. Reaction R01326. No gene is listed for this step.
(2) D-Mannose 6-phosphate <=> D-Mannose 1-phosphate (R01818, EC 5.4.2.8). Catalysed by phosphomannomutase / phosphoglucomutase: K748_05820.
(3) D-Mannose 1-phosphate <=> GDP-mannose. GTP + D-Mannose 1-phosphate <=> Diphosphate + GDP-mannose (R00885, EC 2.7.7.13). Catalysed by mannose-1-phosphate guanylyltransferase: K748_05460.

Further reactions:
* UDP-glucose <=> UDP-alpha-D-galactose (R00291, EC 5.1.3.2). Catalysed by UDP-glucose 4-epimerase: K748_06825.
* alpha-D-Glucose 6-phosphate <=> beta-D-Fructose 6-phosphate (R02740, EC 5.3.1.9). Catalysed by glucose-6-phosphate isomerase: pgi (K748_06445).
* alpha-D-Glucose 6-phosphate <=> D-Fructose 6-phosphate (R13199, EC 5.3.1.9). Catalysed by glucose-6-phosphate isomerase: pgi.

Name of this pathway: Amino sugar and nucleotide sugar metabolism - Helicobacter pylori UM298
KEGG pathway hem00520
Class: Metabolism > Glycan biosynthesis and metabolism

Modules complete in this genome:
* UDP-Glc biosynthesis, Glc => UDP-Glc (M00549)
* UDP-GlcNAc biosynthesis, prokaryotes, Fru-6P => UDP-GlcNAc (M00909)
* UDP-MurNAc biosynthesis, Fru-6P => UDP-MurNAc (M00995)
